One subsystem of AGORA2 Streptococcus agalactiae GB00909, a genome-scale metabolic model of Streptococcus agalactiae GB00909, version 2.01: 471 reactions and 123 genes.

reaction | equation | compartment | EC | gene rule | PMID
Demand for ATP, Cytosolic | ATP + Water → ADP + proton + hydrogenphosphate | cytosol | - | - | -
DNA replication | → DNA replication | cytosol | - | (WP_000734875.1 or WP_000838178.1 or SAG0355_RS119670) and (QOR44_RS03030 [WP_001106189.1] or WP_000134198.1 or SAG0355_RS120680) and (SAG0355_RS116140 or dnaA [WP_000138202.1]) and SAG0355_RS114145 and SAG0355_RS113845 and (WP_001152975.1 or SAG0355_RS114835) and unknown gene and SAG0355_RS116835 and SAG0355_RS111790 and (SAG0355_RS111085 or WP_000246611.1) and (SAG0355_RS112630 or QOR44_RS07790 [WP_000351869.1]) and SAG0355_RS113155 and SAG0355_RS111785 and (SAG0355_RS120350 or SAG0355_RS114740) and SAG0355_RS111690 and (SAG0355_RS112750 or SAG0355_RS119340) and SAG0355_RS114335 and SAG0355_RS116145 and (SAG0355_RS112625 or WP_000221690.1) and SAG0355_RS114435 and SAG0355_RS115410 and unknown gene and SAG0355_RS115080 | -
Protein biosynthesis | → Protein biosynthesis | cytosol | - | SAG0355_RS117820 and SAG0355_RS117635 and SAG0355_RS115935 and (fmt [WP_000163893.1] or SAG0355_RS115415) and SAG0355_RS116730 and SAG0355_RS118495 and SAG0355_RS116460 and SAG0355_RS118690 and SAG0355_RS116500 and SAG0355_RS118715 and SAG0355_RS116545 and SAG0355_RS116535 and SAG0355_RS112970 and SAG0355_RS119965 and SAG0355_RS116490 and SAG0355_RS116555 and SAG0355_RS116465 and SAG0355_RS116540 and SAG0355_RS118420 and SAG0355_RS116580 and SAG0355_RS114530 and unknown gene and SAG0355_RS115015 and SAG0355_RS115190 and SAG0355_RS116085 and SAG0355_RS115700 and SAG0355_RS113780 and SAG0355_RS115705 and SAG0355_RS119955 and SAG0355_RS116510 and (SAG0355_RS119325 or SAG0355_RS113970) and SAG0355_RS113160 and SAG0355_RS116685 and SAG0355_RS116195 and unknown gene and SAG0355_RS116470 and SAG0355_RS118375 and SAG0355_RS116655 and SAG0355_RS112960 and SAG0355_RS119895 and SAG0355_RS120295 and SAG0355_RS119890 and SAG0355_RS116495 and SAG0355_RS119660 and SAG0355_RS116550 and SAG0355_RS115695 and SAG0355_RS117515 and SAG0355_RS117520 and SAG0355_RS115670 and SAG0355_RS116475 and SAG0355_RS118915 and SAG0355_RS116595 and SAG0355_RS114540 and SAG0355_RS115200 and SAG0355_RS114250 and SAG0355_RS117160 and SAG0355_RS118660 and SAG0355_RS115690 and SAG0355_RS116515 and SAG0355_RS116930 and SAG0355_RS116505 and SAG0355_RS114785 and SAG0355_RS120290 and SAG0355_RS115950 and SAG0355_RS116525 and SAG0355_RS112965 and SAG0355_RS116485 and SAG0355_RS116585 and SAG0355_RS120015 and (SAG0355_RS117440 or SAG0355_RS116530) and SAG0355_RS116480 and SAG0355_RS113150 and SAG0355_RS116520 and SAG0355_RS112085 and SAG0355_RS118665 and SAG0355_RS116560 and SAG0355_RS118955 | -
RNA transcription | → RNA transcription | cytosol | - | SAG0355_RS118900 and SAG0355_RS118905 and (SAG0355_RS112290 or WP_000754611.1) and SAG0355_RS116590 and (rpoD [WP_000818341.1] or SAG0355_RS119675) and SAG0355_RS111975 and unknown genes and SAG0355_RS120045 and SAG0355_RS113840 and SAG0355_RS113825 and SAG0355_RS120110 and SAG0355_RS113820 | -
Boundary reactions, cytosol, leaves the system: 5-deoxyribose; 5-Methylthio-D-ribose; Hydroquinone; Sodium; Biotin; 5-Deoxyadenosine; teichuronic acid (GlcA + GalNac, 45 repeating unit).
Boundary reactions, cytosol, both ways: 4,5-dihydroxy-2,3-pentanedione; Produced biomass; Peptidoglycan polymer (n-1 subunits); Sulfur.
Boundary reactions, extracellular space, both ways: 1-hydroxy S-ibuprofen; 1-hydroxy S-ibuprofen-glucuronide; 1-OH-midazolam-glucuronide; 1-OH-midazolam; meso-2,6-Diaminoheptanedioate; 2-hydroxy-atorvastatin-acid / ortho-hydroxy-atorvastatin acid; 2-hydroxy-atorvastatin-acyl-glucuronide; 2-hydroxy-atorvastatin-lactone / ortho-hydroxy-atorvastatin lactone; 2-hydroxy-atorvastatin-lactone-glucuronide; 2-hydroxy-S-ibuprofen; 2-hydroxy S-ibuprofen-glucuronide; 2-Hydroxycarbamazepine; 2-Hydroxy Carbamazepine Glucuronide; 2-Hydroxymetronidazole; 2-Hydroxymetronidazole Glucuronide; 3-hydroxy S-ibuprofen; 3-hydroxy S-ibuprofen-glucuronide; 3-methoxy-acetaminophen; 3-Hydroxycarbamazepine; 3-Hydroxy Carbamazepine Glucuronide; 3-Hydroxydesloratadine; 3-Hydroxydesloratadine Glucuronide; 3-Hydroxy N-Desethylamiodarone (3-Hydroxy_MDEA) (M8); 3-Hydroxy N-Desethylamiodarone Glucuronide (3-Hydroxy_MDEA_Glc) (M15); 3-Hydroxymorphinan; 3-Hydroxymorphinan O-Glucuronide; 4-Amino-5-hydroxymethyl-2-methylpyrimidine; 4-Dehydroxytempol; 4-Dehydroxytempol 1-O-Glucuronide; 4-OH-midazolam-glucuronide; 4-Hydroxydiclofenac; 4-Hydroxydiclofenac Glucuronide; 4-Hydroxybenzyl Ketoprofen; 4-Hydroxybenzyl Ketoprofen Glucuronide; 4-Hydroxy Levamisole (M1); 4-Hydroxy Levamisole Glucuronide; 4-Hydroxymethamphetamine; 4-Hydroxymethamphetamine Glucuronide; 4-Hydroxypropanolol; 4-Hydroxypropranolol Glucuronide; 4-Hydroxytriazolam; 4-Hydroxy Triazolam Glucuronide; 4-Hydroxyvoriconazole; 4-Hydroxyvoriconazole Glucuronide; 4-OH-midazolam; 5-Hydroxy-Sulfapyridine; 5-Hydroxy-Sulfapyridine-O-Glucuronide; 5-hydroxy-fluvastatin; 5-hydroxy-fluvastatin-glucuronide; 6-beta-OH-gliclazide; 6-beta-OH-gliclazide-glucuronide; 6-hydroxy-fluvastatin; 6-hydroxy-fluvastatin-glucuronide; 7-beta-OH-gliclazide; 7-beta-OH-gliclazide-glucuronide; 7-hydroxy-Efavirenz; 7-hydroxy-Efavirenz Glucuronide; 8,14-Dihydroxyefavirenz; 8,14-Dihydroxyefavirenz Glucuronide; 8-hydroxy-Efavirenz; 8-hydroxy-Efavirenz Glucuronide; chenodeoxycholate; N-Hydroxylated Phenacetin; N-Hydroxylated Phenacetin Glucuronide; R-6-Hydroxywarfarin; R-6-Hydroxywarfarin Glucuronate; R-7-Hydroxywarfarin; R-7-Hydroxy Warfarin Glucuronate; R-8-Hydroxywarfarin; R-8-Hydroxywarfarin Glucuronate; S-4-Hydroxywarfarin; S-4-Hydroxywarfarin Glucuronate; S-6-Hydroxywarfarin; S-6-Hydroxywarfarin Glucuronate; Acetate; Acetyl 4-Aminobenzoylglycine; Acetyl 4-Aminobenzoylglycine Glucuronide; Acetaldehyde; N-acetyl-D-glucosamine; acetaminophen/ paracetamol; Acetaminophen Glucuronide; Acetaminophen glucuronide; N-acetylneuraminate; (R)-Acetoin; Adenine; Adenosylcobalamin; L-alanine; L-alanyl-L-aspartate; L-alanyl-L-glutamine; L-alanyl-L-glutamate; L-alanylglycine; L-alanyl-L-histidine; L-alanyl-L-leucine; L-alanyl-L-threonine; 4-Hydroxyalprazolam; 4-Hydroxyalprazolam Glucuronide; Alpha-Hydroxyalprazolam; Alpha-Hydroxyalprazolam Glucuronide; Desmethylalfentanil (AM14); Desmethylalfentanil Glucuronide (AM14 Glucuronide); AM1c (cyclosporine); AM1c-glucuronide (cyclosporine); N-(4-Hydroxyphenyl)Propanamide (AM5); N-(4-Hydroxyphenyl)Propanamide Glucuronide (AM5 Glucuronide); Desmethylnoralfentanil (AM6); Desmethylnoralfentanil Glucuronide (AM6 Glucuronide); Amiodarone; Carboxylamiodarone (M12); Carboxylamiodarone Glucuronide (M19); Amiodarone Glucuronide (M16); 4-Aminobenzoylglycine; 4-Aminobenzoylglycine Glucuronide; Oxidation Product Of M3 M6; Amantadine M6 Glucuronide; L-arabinose; Arbutin; L-arginine; Arsenobetaine; L-asparagine; L-aspartate; atorvastatin-acid; atorvastatin-acyl-glucuronide / G2; atorvastatin-ether-glucuronide -G1; atorvastatin-lactone; atorvastatin-lactone-ether-glucuronide / G3; (Bis-(P-Hydroxyphenyl)-Pyridyl-2-Methane; Bis-(P-Hydroxy-Phenyl)-Pyridyl-2-Methane Glucuronide; BILR 355; BILR M10; BILR M12; BILR M14; BILR M15; BILR M16; BILR M7; Bosentan; Bosentan Glucuronide; Biotin; benzoate; Benzoic Acid Glucuronide; calcium(2+); S-carboxy ibuprofen; S-carboxy ibuprofen glucuronide; Carbamazepine; Carbamazepine Glucuronide; Cadmium; CD6168; CD6168 Glucuronide; cellobiose; L-cysteinylglycine; Chloramphenicol.
Boundary reactions, extracellular space, both ways: Chloramphenicol 3-Glucuronide; Choline; Cholate; Choline sulfate; Citrate; Chloride; Celecoxib; Carboxycelecoxib; Carboxycelecoxib Glucuronide; Celecoxib Glucuronide; Clopidogrel Carboxylic Acid; Clopidogrel Acyl-Beta-D-Glucuronide; Carbon dioxide; Co2+; L-Carnitine; cerivastatin-M1; cerivastatin-M23; crotonobetaine; Cu2+; cerivastatin-M1-glucuronide; cerivastatin-M23-glucuronide; L-cysteine; Deaminated Amiodarone (M5); Deaminated Amiodarone Glucuronide (M14); Diclofenac; Diclofenac Acyl Glucuronide; deoxycholic acid; Di-N-Desethylamiodarone (DDEA); Di-N-Desethylamiodarone Glucuronide Conjugate (DDEA_Glc); Desmethylastemizole; Desmethylastemozole Glucuronide; Gemcitabine; 2,2-Difluorodeoxyuridine; glycochenodeoxycholate; 1,4-Dihydroxy-2-naphthoate; Diacetyl; Digoxin; Digoxin 16-Glucuronide; Deleobuvir; Deleobuvir Glucuronide; 5-O-Desmethyl Donepezil; 6-O-Desmethyldonepezil; Donepezil Metabolite M11; Donepezil Metabolite M12; Donepezil Metabolite M13; Donepezil Metabolite M14; Donepezil Metabolite M9; Etravarine Dihydroxylated (M4, M5, M6); Etravarine Dihydroxylated Glucuronide; Dihydroxyvoriconazole; Dihydroxyvoriconazole Glucuronide; 2-deoxy-D-ribose; Dextrorphan; Dextrorphan O-Glucuronide; Efavirenz; Efavirenz Glucuronide; Eltrombopag; Eltrombopag Glucuronide (M2); Eltrombopag M3 (Glucuronide Conjugate); Eltrombopag M4 (Glucuronide Conjugate); Estradiol c; Estriol c; Estrone cytosol; Ethanol; Ezetimibe; Ezetimibe Glucuronide; Fe2+; Fe3+; Ferrichrome; Formate; D-Fructose; fluvastatin; fluvstatin-glucuronide; des-isopropyl-dihydro-fluvastatin-tetranor; des-isopropyl-dihydro-fluvastatin-tetranor-glucuronide; D-Galactose; galactitol; D-Glucosamine; gamma-butyrobetaine; glycocholate; glucuronide-conjugate of 3-methoxy-acetaminophen; D-glucose; D-glucuronate; L-glutamine; Galantamine; Galantamine Glucuronide; L-glutamate; Glycine; Glycyl-L-asparagine; Glycyl-L-aspartate; glycine betaine; Glycerol; Glycerol 3-phosphate; Gly-Cys; Glycyl-L-glutamine; Glycyl-L-glutamate; Glycylleucine; Glycyl-L-methionine; Glycylphenylalanine; Glycylproline; Glycyl-L-tyrosine; Gemfibrozil; Gemfibrozil 1-O-Beta-Glucuronide; Gemfibrozil M1 (4-Ring Hydroxylated Metabolite); Gemfibrozil M2 (Benzyl Alcohol Metabolite); Gemfibrozil M3 (Benzoic Acid Metabolite); M3 Glucuronide; M2 Glucuronide; M1 Glucuronide; glucuronide-thiomethyl-acetaminophen conjugate; proton; Water; Hydrogen sulfide; L-histidine; Hesperetin; Hesperetin 3,7-Diglucuronide; Hesperetin 3-O-Glucuronide (Aglycone Of Hesperidin); Hesperetin 3-O-Sulfate; Hesperetin 3-O-Glucuronide 7-Sulfate; Hesperetin 7-O-Glucuronide (Aglycone Of Hesperidin); Hesperetin 7-O-Sulfate; Hesperetin 7-O-Glucuronide 3-Sulfate; ibuprofen-S; ibuprofen acyl glucuronide; L-isoleucine; Indomethacin; Indomethacin Glucuronide; Indinavir; Indanyl Glucuronide M1; Isosorbide 5-Mononitrate; Isosorbide 5-Mononitrate 2-Beta-D-Glucuronide; potassium; Ketoprofen (2-(3-Benzoylphenyl)Propionic Acid); Ketoprofen Glucuronide; D-lactate; L-lactate; L-leucine; Losartan-E3174/ losartan-M6; Losartan; Losartan-N1-glucuronide; Losartan-M4 (glucuronide derivative); Losartan-N2-glucuronide / Losartan-M7; L-lysine; Maltose; Maltohexaose; maltotriose; D-Mannose; mannotriose (beta-1,4); Midazolam; Midazolam Glucuronide.
Boundary reactions, extracellular space, both ways: Midazolam-Glucuronide; D-Methionine; L-methionine; L-methionyl-L-alanine; L-methionine-R-sulfoxide; L-Methionine Sulfoxide; magnesium; Misonidazole; Misonidazole Glucuronide; Mn2+; D-Mannitol; Menaquinone 7; Menaquinone 8; Morphine; Morphine 3-Glucuronide; Morphine 6-Glucuronide; Metronidazole; Metronidazole Beta-D-Glucuronide; Sodium; Nicotinate; Ammonium; Nisoldipine (M5); Nisoldipine (M5) Glucuronide; Norverapamil; Norverapamil Glucuronide; O2; O-Desmethylepigalantamine; O-Desmethylepigalantamine Glucuronide; O-Desmethylgalantamine; O-Desmethylgalantamine Glucuronide; Etravarine Monohydroxylated (M1, M2, M3); Etravarine Monohydroxylated Glucuronide (M7); P-Hydroxyphenobarbital; Phenobarbital O-Glucuronide; Ornithine; L-phenylalanine; Protoheme; p-hydroxyphenylpropionic acid; 3-(3-Hydroxyphenyl)Propionate Glucuronide; Phenacetin Glucuronide; hydrogenphosphate; (R)-Pantothenate; L-proline; Probenecid; Probenecid Acyl Beta-D-Glucuronide; Prontosil; Prontosil Glucuronide; Propranolol; Propranolol Glucuronide; Paroxetine Mi; Paroxetine Mii; Paroxetine Mii Glucuronide; Paroxetine Mi Glucuronide; Putrescine; pitavastatin; pitavastatin-glucuronide; pullulan (n=1200 repeat units, alpha-1,4 and alph-1,6 bounds); pravastatin; pravastatin glucuronide; Ubiquinone-8; R406; Lactam N-Glucuronide Of R406; R529; Glucuronide R529; Regorafenib; Repaglinide; Repaglinide Acyl-Beta-D-Glucuronide; D-ribose; Riboflavin; SKF 104557 (N-Despropyl Ropinirole); SKF 104557 Carbamyl Glucuronide; SKF 96990; SKF 96990 Glucuronide; Hydroxy Ropinirole; SKF 89124 Glucuronide; rosuvastatin; rosuvastatin-glucuronide; Salicin; Sb-611855 (Intermediate Of M3); Sb_Y (Intermediate Of M4); D-glucitol; SCH 488128; SCH 57871; SCH 57871 Glucuronide; L-serine; Nw 1689 (N-Dealkylated Safinamide); Nw 1689 Acyl Glucuronide; Sulfathiazole; Sulfathiazole Glucuronide; simvastatin-acyl-glucuronide; 2-Sulfamoylacetylphenol; 2-Sulfamoylacetylphenol Glucuronide; simvastatin dihydroxy acid form; SN-38; SN38 glucuronide; sulfate; Spermidine; Sulfinpyrazone; Sulfinpyrazone Glucuronide; Sulfinpyrazone Sulfone; Sulfinpyrazone Sulfone Glucuronide; Sitagliptin; Sitagliptin M3 (Ether Glucuronide Conjugate Of A Hydroxylated Derivative); Sitagliptin M4 (N-Carbomyl Glucuronide Conjugate); Succinate; Sucrose; N-(2-Methyl-3-Chlorophenyl)-Anthranilic Acid; Taurine; taurocholate; taurochenodeoxycholate; Taurodeoxycholic acid; Troglitazone; Troglitazone Glucuronide; Thiamin; L-threonine; thiomethyl-sulphoxide-conjugate-acetaminophen; Tolfenamic Acid; Tolfenamic Acid 1A; Tolfenamic Acid 1B; Tolfenamic Acid 1X; Tolfenamic Acid 2; Tolfenamic Acid 2A; Tolfenamic Acid 3; Tolfenamic Acid 4; N-(2-Hydroxymethyl-3-Chlorophenyl)-Anthranilic Acid; N-(2-Hydroxymethyl-3-Chloro-4-Hydroxyphenyl)-Anthranilic Acid; N-(2-Formyl-3-Chlorophenyl) Anthranilic Acid; N-(2-Methyl-3- Chloro-4-Hydroxyphenyl)-Anthranilic Acid; Tolfenamic Acid M4A; N-(2-Methyl-3-Chloro-5-Hydroxyphenyl)-Anthranilic Acid; Tolfenamic Acid M5A; Tolfenamic Acid M5B; N-(2-Carboxy-3-Chlorophenyl)-Anthranilic Acid; N-(2-Methyl-3-Chloro-4-Metoxyphenyl)-Anthranilic Acid; Telmisartan; Telmisartan Glucuronide; thiomethyl-conjugate-acetaminophen; Tolcapone; Tolcapone N-Acetyl Amino Metabolite; Tolcapone N-Acetyl Amino Glucuronide; Tolcapone Amine Derivative; Tolcapone Amine Glucuronide; Tolcapone 3-Beta-D-Glucuronide; Tempol 1-O-Glucuronide And 4-O-Glucoside; Tempol 4-O-Glucoside; Tempol 4-O-Glucuronide; Tempol Hydroxylamine; Trehalose; L-tryptophan; thiomethyl-sulphoxide-acetaminophen-glucuronide.
Boundary reactions, extracellular space, both ways: L-tyrosine; uracil; Urea; L-valine; Xanthine; Zinc.

Subsystem: Exchange/demand reaction